Glycerolipid metabolism - Spirosoma sp. SC4-14
KEGG pathway spio00561
Organism: Spirosoma sp. SC4-14 (Prokaryotes > Bacteria > Bacteroidota > Spirosoma)
Projected from a reference pathway through KEGG orthologs, so not all of it need apply to this organism.
Only part of this genome's gene assignments is listed here.
Class: Metabolism > Lipid metabolism

## Reactions
- Glycerol => sn-Glycerol 3-phosphate. ATP + Glycerol <=> ADP + sn-Glycerol 3-phosphate (R00847, EC 2.7.1.30). Catalysed by glycerol kinase: glpK (WBJ53_00950), glpK (WBJ53_18450).
- D-Glycerate => 2-Phospho-D-glycerate. D-Glycerate + ATP <=> 2-Phospho-D-glycerate + ADP (R08572, EC 2.7.1.165). Catalysed by glycerate 2-kinase: WBJ53_07005.
- Acyl-[acyl-carrier protein] => Acyl phosphate. Acyl-[acyl-carrier protein] + Orthophosphate <=> Acyl phosphate + Acyl-carrier protein (R12240, EC 2.3.1.274). Catalysed by phosphate acyltransferase: plsX (WBJ53_01735).
